One subsystem of 148942.549 (emmamglass/Bacterial_Pathogens_GENRE_Database), a genome-scale metabolic model of Streptococcus equi subsp. equi: 20 reactions and 21 genes.
The model file names no subsystems; reactions are grouped by the subsystem or pathway that their identifiers have in BiGG, VMH, KEGG or MetaCyc, so a group may be only a fragment of its pathway.
Identifiers like sez:Sez_1471 are KEGG genes, often of other species, which seem to stand in for this genome's matching genes.

reaction | equation | compartment | EC | gene rule | PMID
5'-methylthioadenosine nucleosidase | 5-Methylthioadenosine + H2O <=> 5-Methylthio-D-ribose + Adenine | cytosol | 3.2.2.16, 3.2.2.9 | sez:Sez_1471 or bfm:BP422_16595 | -
S-Adenosyl-L-homocysteine homocysteinylribohydrolase | H2O + S-Adenosyl-homocysteine <=> S-Ribosylhomocysteine + Adenine | cytosol | 3.2.2.9 | sez:Sez_1471 or bfm:BP422_16595 | -
S-(5-deoxy-D-ribos-5-yl)-L-homocysteine homocysteine-lyase[(4S)-4,5-dihydroxypentan-2,3-dione-forming] | S-Ribosylhomocysteine => N-(3-Oxododecanoyl)homoserine lactone + Homocysteine | cytosol | 4.4.1.21 | seq:SZO_04010 | -
5-Methyltetrahydrofolate:L-homocysteine S-methyltransferase | 5-Methyltetrahydrofolate + Homocysteine <=> L-Methionine + Tetrahydrofolate | cytosol | 2.1.1.13 | daa:AKL17_2636 | -
Methionine Adenosyltransferase | L-Methionine + H2O + ATP => Phosphate + PPi + S-Adenosyl-L-methionine + H+ | cytosol | 2.5.1.6 | sez:Sez_0680 | -
DNA (cytosine-5-)-methyltransferase | S-Adenosyl-L-methionine + DNA cytosine <=> S-Adenosyl-homocysteine + DNA 5-methylcytosine + H+ | cytosol | 2.1.1.37 | cis:CINS_0044 or ank:AnaeK_3948 or gob:Gobs_0756 or rto:RTO_14860 | -
L-methionine:oxidized-thioredoxin S-oxidoreductase | H2O + L-Methionine + trdox <=> L-Methionine S-oxide + trdrd | cytosol | 1.8.4.13, 1.8.4.14 | seq:SZO_13230 | -
2-keto-4-methylthiobutyrate transamination | 4-methylthio 2-oxobutyrate + L-Glutamate <=> 2-Oxoglutarate + L-Methionine | cytosol | 2.6.1.5, 2.6.1.57 | mdv:C5Q96_00430 | -
L-Cysteate:2-oxoglutarate aminotransferase | L-Cysteate + 2-Oxoglutarate <=> 3-Sulfopyruvate + L-Glutamate | cytosol | 2.6.1.1 | barb:AOA66_0838 | -
3-Sulfino-L-Alanine:2-Oxoglutarate Aminotransferase | 3-Sulfinoalanine + 2-Oxoglutarate <=> 3-Sulfinopyruvate + L-Glutamate | cytosol | 2.6.1.1 | barb:AOA66_0838 | -
CGT | Mercaptopyruvate + L-Glutamate <=> 2-Oxoglutarate + L-Cysteine | cytosol | 2.6.1.1, 2.6.1.3 | barb:AOA66_0838 | -
L-Cysteine Hydrogen-Sulfide-Lyase (Deaminating; Pyruvate-Forming) | H2O + L-Cysteine => NH3 + Pyruvate + H+ + H2S | cytosol | 4.1.99.1, 4.4.1.1, 4.4.1.28 | tta:Theth_1508 | -
L-Cystine L-Cysteine-Lyase (Deaminating) | L-Cystine + H2O <=> Thiocysteine + NH3 + Pyruvate | cytosol | 4.4.1.1, 4.4.1.8 | tta:Theth_1508 | -
3-Mercaptopyruvate:cyanide sulfurtransferase | Sulfite + Mercaptopyruvate <=> Pyruvate + H2S2O3 | cytosol | 2.8.1.2 | frc:KX01_414 | -
Cysteine Synthase | H2S + O-Acetyl-L-serine => Acetate + L-Cysteine | cytosol | 2.5.1.47, 2.5.1.65 | sezo:SeseC_02074 | -
O-Acetyl-L-Homoserine:Hydrogen Sulfide S-(3-Amino-3-Carboxypropyl)Transferase | O-Acetyl-L-homoserine + H2S => Acetate + Homocysteine | cytosol | 2.5.1.49, 4.2.99.10 | mgy:MGMSRv2__0393 | -
Beta-cystathionase | (2R)-2-azaniumyl-4-{[(2R)-2-azaniumyl-2-carboxylatoethyl]sulfanyl}butanoate + H2O => Homocysteine + NH3 + Pyruvate | cytosol | 4.4.1.8 | tta:Theth_1508 | -
Serine Acetyltransferase | Acetyl-CoA + L-Serine <=> CoA + O-Acetyl-L-serine | cytosol | 2.3.1.30 | mpl:Mpal_1220 or sez:Sez_1755 | -
L-Serine hydro-lyase (deaminating) | L-Serine <=> Dehydroalanine + H2O | cytosol | 4.3.1.17 | sezo:SeseC_02580 or seq:SZO_19160 | -
3-Mercaptolactate:NAD+ oxidoreductase | 3-Mercaptolactate + NAD <=> NADH + H+ + Mercaptopyruvate | cytosol | 1.1.1.27 | sez:Sez_1022 | -

Genes: cis:CINS_0044, ank:AnaeK_3948, gob:Gobs_0756, rto:RTO_14860, sez:Sez_1471, bfm:BP422_16595, sezo:SeseC_02074, tta:Theth_1508, mpl:Mpal_1220, sez:Sez_1755, seq:SZO_04010, sez:Sez_0680, sezo:SeseC_02580, seq:SZO_19160, daa:AKL17_2636, barb:AOA66_0838, mgy:MGMSRv2__0393, seq:SZO_13230, sez:Sez_1022, mdv:C5Q96_00430, frc:KX01_414

Subsystem: Cysteine and methionine metabolism